Listeria_monocytogenes_J0161_SEED_model (yw595/SEED), a genome-scale metabolic model of Listeria monocytogenes J0161: subsystems with one or two reactions

Threonine degradation
1. L-Threonine acetaldehyde-lyase (rxn00541), EC 4.1.2.5
   L-Threonine ⇌ Glycine + Acetaldehyde  (cytosol)
   Genes: peg.505

Acetyl-CoA fermentation to Butyrate
1. Butanoyl-CoA:orthophosphate butanoyltransferase (rxn00871), EC 2.3.1.19
   Phosphate + H+ + Butyryl-CoA ⇌ CoA + Butanoylphosphate  (cytosol)
   Genes: peg.1109
2. ATP:butyrate 1-phosphotransferase (rxn01236), EC 2.7.2.7
   ATP + H+ + Butyrate ⇌ ADP + Butanoylphosphate  (cytosol)
   Genes: peg.1110

CMP-N-acetylneuraminate Biosynthesis
1. UDP-N-acetyl-D-glucosamine 2-epimerase (rxn00292), EC 5.1.3.14
   H2O + UDP-N-acetylglucosamine ⇌ UDP + N-Acetyl-D-mannosamine  (cytosol)
   Genes: peg.2576
2. ATP:N-acyl-D-mannosamine 6-phosphotransferase (rxn01951), EC 2.7.1.60
   ATP + N-Acetyl-D-mannosamine ⇌ ADP + N-Acetylmannosamine 6-phosphate  (cytosol)
   Genes: peg.1958

Alanine biosynthesis
1. L-Valine:2-oxoglutarate aminotransferase (rxn00903), EC 2.6.1.6
   2-Oxoglutarate + L-Valine ⇌ L-Glutamate + 3-Methyl-2-oxobutanoate  (cytosol)
   Genes: peg.578
2. L-Alanine racemase (rxn00283), EC 5.1.1.1
   L-Alanine ⇌ D-Alanine  (cytosol)
   Genes: peg.3067

Pyruvate metabolism II: acetyl-CoA, acetogenesis from pyruvate
1. 2-(alpha-Hydroxyethyl)thiamine diphosphate:lipoamide (rxn02342), EC 1.2.4.1
   Lipoamide + 2-Hydroxyethyl-ThPP ⇌ TPP + S-Acetyldihydrolipoamide  (cytosol)
   Genes: peg.2513 and peg.2514
2. acetyl-CoA:enzyme N6-(dihydrolipoyl)lysine S-acetyltransferase (rxn01871), EC 2.3.1.12
   Acetyl-CoA + Dihydrolipoamide ⇌ CoA + S-Acetyldihydrolipoamide  (cytosol)
   Genes: peg.2512

Dihydroxyacetone kinases
1. Phosphoenolpyruvate:glycerone phosphotransferase (rxn00745), EC 2.7.1.121
   Phosphoenolpyruvate + Glycerone ⇌ Pyruvate + Glycerone-phosphate  (cytosol)
   Genes: (peg.2856 and peg.606 and peg.607) or (peg.2857 and peg.606 and peg.607) or (peg.2860 and peg.606 and peg.607) or (peg.699 and peg.606 and peg.607) or (peg.700 and peg.606 and peg.607) or (peg.701 and peg.606 and peg.607)

Methicillin resistance in Staphylococci
1. UDP-N-acetylmuramoyl-L-alanyl-D-glutamate:meso-2,6- (rxn02011), EC 6.3.2.13
   ATP + meso-2,6-Diaminopimelate + UDP-N-acetylmuramoyl-L-alanyl-D-glutamate → ADP + Phosphate + H+ + UDP-N-acetylmuramoyl-L-alanyl-D-gamma-glutamyl-meso-2-6-diaminopimelate  (cytosol)
   Genes: peg.251

Riboflavin, FMN and FAD metabolism
1. ATP:riboflavin 5'-phosphotransferase (rxn00392), EC 2.7.1.26
   ATP + Riboflavin ⇌ ADP + FMN  (cytosol)
   Genes: (peg.1066) or (peg.1773)
2. ATP:FMN adenylyltransferase (rxn00122), EC 2.7.7.2
   ATP + FMN → PPi + FAD  (cytosol)
   Genes: (peg.1066) or (peg.1773)

D-ribose utilization
1. D-Ribose-5-phosphate ketol-isomerase (rxn00777), EC 5.3.1.6
   ribose-5-phosphate ⇌ D-Ribulose5-phosphate  (cytosol)
   Genes: (peg.2854) or (peg.371) or (peg.383) or (peg.575) or (peg.944)

Sucrose utilization
1. Sucrose:orthophosphate alpha-D-glucosyltransferase (rxn00577), EC 2.4.1.7
   Phosphate + H+ + Sucrose ⇌ D-Fructose + Glucose-1-phosphate  (cytosol)
   Genes: peg.1014
2. ATP:D-fructose 6-phosphotransferase (rxn00547), EC 2.7.1.1
   ATP + D-Fructose ⇌ ADP + D-fructose-6-phosphate  (cytosol)
   Genes: peg.2988

Butanol Biosynthesis
1. rxn02527, EC 1.1.1.-
   NADH + H+ + Butanal ⇌ NAD + n-Butanol  (cytosol)
   Genes: peg.1588
2. Acetyl-CoA:formate C-acetyltransferase (rxn00157), EC 2.3.1.54
   Acetyl-CoA + Formate ⇌ CoA + Pyruvate  (cytosol)
   Genes: (peg.1147 and peg.1148) or (peg.125 and peg.1148)

Glycerol fermenation to 1,3-propanediol
1. Glycerol hydro-lyase (rxn00768), EC 4.2.1.30
   Glycerol → H2O + 3-Hydroxypropanal  (cytosol)
   Genes: (peg.2416) or (peg.2417) or (peg.2418)

Lysine degradation
1. L-Lysine carboxy-lyase (rxn00322), EC 4.1.1.18
   L-Lysine + H+ → CO2 + Cadaverine  (cytosol)
   Genes: peg.702

Lactose and Galactose Uptake and Utilization
1. alpha-D-Glucose 1-epimerase (rxn01171), EC 5.1.3.3
   D-Glucose ⇌ beta-D-Glucose  (cytosol)
   Genes: peg.2638
2. D-Tagatose 1,6-bisphosphate triosephosphate lyase (rxn00787), EC 4.1.2.40
   D-Tagatose 1,6-biphosphate ⇌ Glycerone-phosphate + Glyceraldehyde3-phosphate  (cytosol)
   Genes: peg.1573

Methionine Salvage
1. 2-keto-4-methylthiobutyrate transamination (rxn05108), EC 2.6.1.5
   L-Glutamate + 4-methylthio 2-oxobutyrate ⇌ 2-Oxoglutarate + L-Methionine  (cytosol)
   Genes: peg.486

Trehalose Biosynthesis
1. alpha,alpha-Trehalose:orthophosphate beta-D-glucosyltransferase (rxn01966), EC 2.4.1.64
   Phosphate + H+ + TRHL ⇌ D-Glucose + beta-D-Glucose 1-phosphate  (cytosol)
   Genes: peg.343 and peg.344

D-Tagatose and Galactitol Utilization
1. Galactitol-1-phosphate:NAD oxidoreductase (rxn03856), EC 1.1.1.-, 1.1.1.251
   NAD + Galactitol 1-phosphate ⇌ NADH + H+ + D-Tagatose 6-phosphate  (cytosol)
   Genes: (peg.381) or (peg.382) or (peg.952)
2. ATP:D-tagatose-6-phosphate 1-phosphotransferase (rxn02314), EC 2.7.1.144
   ATP + D-Tagatose 6-phosphate ⇌ ADP + D-Tagatose 1,6-biphosphate  (cytosol)
   Genes: (peg.1324) or (peg.1403) or (peg.312)

Nudix proteins (nucleoside triphosphate hydrolases)
1. dUTP nucleotidohydrolase (rxn01519), EC 3.6.1.23
   H2O + dUTP → PPi + dUMP  (cytosol)
   Genes: peg.3092

Fructose utilization
1. ATP:D-fructose-1-phosphate 6-phosphotransferase (rxn01492), EC 2.7.1.56
   ATP + D-fructose-1-phosphate ⇌ ADP + D-fructose-1,6-bisphosphate  (cytosol)
   Genes: (peg.1403) or (peg.312)

Mannose Metabolism
1. D-Mannose-6-phosphate ketol-isomerase (rxn00559), EC 5.3.1.8
   D-mannose-6-phosphate ⇌ D-fructose-6-phosphate  (cytosol)
   Genes: peg.331

Serine Biosynthesis
1. 3-Phospho-D-glycerate:NAD+ 2-oxidoreductase (rxn01101), EC 1.1.1.95
   NAD + 3-Phosphoglycerate ⇌ NADH + H+ + 3-Phosphonooxypyruvate  (cytosol)
   Genes: peg.1985
2. 3-Phosphoserine:2-oxoglutarate aminotransferase (rxn02914), EC 2.6.1.52
   2-Oxoglutarate + phosphoserine ⇌ L-Glutamate + 3-Phosphonooxypyruvate  (cytosol)
   Genes: peg.1986

Threonine anaerobic catabolism gene cluster
1. ATP:acetate phosphotransferase (rxn00985), EC 2.7.2.1
   ATP + H+ + Propionate ⇌ ADP + Propionyl phosphate  (cytosol)
   Genes: (peg.2402) or (peg.808)
2. Acetyl-CoA:formate C-acetyltransferase (rxn04794), EC 2.3.1.54
   CoA + 2-Oxobutyrate ⇌ Formate + Propionyl-CoA  (cytosol)
   Genes: (peg.1147) or (peg.125)

N-linked Glycosylation in Bacteria
1. UDPglucose 4-epimerase (rxn00214), EC 5.1.3.2
   UDP-glucose ⇌ UDP-galactose  (cytosol)
   Genes: peg.2637

Glycine cleavage system
1. glycine:lipoylprotein oxidoreductase (decarboxylating and (rxn06377), EC 1.4.4.2
   Glycine + H+ + Lipoylprotein → CO2 + S-Aminomethyldihydrolipoylprotein  (cytosol)
   Genes: (peg.1086) or (peg.1087)
2. S-aminomethyldihydrolipoylprotein:(6S)-tetrahydrofolate (rxn06600), EC 2.1.2.10
   Tetrahydrofolate + S-Aminomethyldihydrolipoylprotein → NH3 + 5-10-Methylenetetrahydrofolate + Dihydrolipolprotein  (cytosol)
   Genes: peg.1085 and peg.2690

Teichoic and lipoteichoic acids biosynthesis
1. CTP:sn-glycerol-3-phosphate cytidylyltransferase (rxn00621), EC 2.7.7.39
   CTP + Glycerol-3-phosphate ⇌ PPi + CDPglycerol  (cytosol)
   Genes: peg.2471

Di-Inositol-Phosphate biosynthesis
1. myo-Inositol 1-phosphate phosphahydrolase (rxn00881), EC 3.1.3.25
   H2O + Inositol 1-phosphate → Phosphate + H+ + L-Inositol  (cytosol)
   Genes: peg.2498 and peg.2499

Arginine and Ornithine Degradation
1. L-Arginine iminohydrolase (rxn00395), EC 3.5.3.6
   H2O + L-Arginine → NH3 + Citrulline  (cytosol)
   Genes: peg.2069

Phenylalanine synthesis
1. Prephenate hydro-lyase (decarboxylating) (rxn01000), EC 4.2.1.91
   H+ + Prephenate → H2O + CO2 + Phenylpyruvate  (cytosol)
   Genes: peg.1286

Protection from Reactive Oxygen Species
1. hydrogen-peroxide:hydrogen-peroxide oxidoreductase (rxn00006), EC 1.11.1.21, 1.11.1.6
   2 H2O2 → 2 H2O + O2  (cytosol)
   Genes: peg.1947

Glycerolipid and Glycerophospholipid Metabolism in Bacteria
1. ATP:(R)-glycerate 3-phosphotransferase (rxn01102), EC 2.7.1.31
   ATP + Glycerate ⇌ ADP + 3-Phosphoglycerate  (cytosol)
   Genes: (peg.1993) or (peg.661)
2. Glycerol:NAD+ oxidoreductase (rxn00763), EC 1.1.1.2
   NAD + Glycerol ⇌ NADH + H+ + D-Glyceraldehyde  (cytosol)
   Genes: (peg.1819) or (peg.2399) or (peg.706)

D-gluconate and ketogluconates metabolism
1. ATP:D-Gluconate 6-phosphotransferase (rxn01275), EC 2.7.1.12
   ATP + GLCN ⇌ ADP + 6-Phospho-D-gluconate  (cytosol)
   Genes: peg.685

One-carbon metabolism by tetrahydropterines
1. 5-Formyltetrahydrofolate cyclo-ligase (ADP-forming) (rxn01653), EC 6.3.3.2
   ATP + 5-Formyltetrahydrofolate → ADP + Phosphate + 5-10-Methenyltetrahydrofolate  (cytosol)
   Genes: peg.1073

Glutathione synthesis
1. L-Glutamate:L-cysteine gamma-ligase (ADP-forming) (rxn00646), EC 6.3.2.2
   ATP + L-Glutamate + L-Cysteine → ADP + Phosphate + H+ + gamma-Glutamylcysteine  (cytosol)
   Genes: peg.1934
2. gamma-L-Glutamyl-L-cysteine:glycine ligase (ADP-forming) (rxn00351), EC 6.3.2.3
   ATP + Glycine + gamma-Glutamylcysteine → ADP + Phosphate + GSH + H+  (cytosol)
   Genes: peg.1934

Fermentations: Lactate
1. (S)-Lactate:NAD+ oxidoreductase (rxn00499), EC 1.1.1.27
   NAD + L-Lactate ⇌ NADH + Pyruvate + H+  (cytosol)
   Genes: (peg.1284) or (peg.831)

Ubiquinone Biosynthesis
1. rxn03397, EC 2.1.1.-
   S-Adenosyl-L-methionine + 2-Octaprenyl-6-methoxy-1,4-benzoquinone → S-Adenosyl-homocysteine + H+ + 2-Octaprenyl-3-methyl-6-methoxy-1,4-benzoquinone  (cytosol)
   Genes: peg.140

Trehalose Uptake and Utilization
1. alpha,alpha-Trehalose-6-phosphate phosphoglucohydrolase (rxn00606), EC 3.2.1.93
   H2O + Trehalose 6-phosphate ⇌ D-Glucose + D-glucose-6-phosphate  (cytosol)
   Genes: (peg.2308) or (peg.3042)

Chitin and N-acetylglucosamine utilization
1. N-Acetyl-D-glucosamine-6-phosphate amidohydrolase (rxn01484), EC 3.5.1.25
   H2O + N-Acetyl-D-glucosamine 6-phosphate ⇌ Acetate + D-Glucosamine phosphate  (cytosol)
   Genes: (peg.329) or (peg.553)

Hexitol degradation
1. D-sorbitol-6-phosphate:NAD 2-oxidoreductase (rxn03886), EC 1.1.1.140
   NAD + Sorbitol 6-phosphate ⇌ NADH + H+ + D-fructose-6-phosphate  (cytosol)
   Genes: peg.1580
2. ATP:D-fructose-6-phosphate 1-phosphotransferase (rxn00545), EC 2.7.1.11
   ATP + D-fructose-6-phosphate ⇌ ADP + D-fructose-1,6-bisphosphate  (cytosol)
   Genes: peg.1324

Calvin-Benson cycle
1. Sedoheptulose 1,7-bisphosphate D-glyceraldehyde-3-phosphate-lyase (rxn01334), EC 4.1.2.13
   Sedoheptulose 1,7-bisphosphate ⇌ Glycerone-phosphate + D-Erythrose4-phosphate  (cytosol)
   Genes: peg.2557

Siderophore enterobactin biosynthesis and ferric enterbactin transport
1. Isochorismate pyruvate-hydrolase (rxn02177), EC 3.3.2.1
   H2O + Isochorismate → Pyruvate + 2,3-Dihydroxy-2,3-dihydrobenzoate  (cytosol)
   Genes: peg.1668

Serine-glyoxylate cycle
1. 5,10-Methenyltetrahydrofolate 5-hydrolase(decyclizing) (rxn01211), EC 6.3.4.3
   H2O + 5-10-Methenyltetrahydrofolate ⇌ H+ + 10-Formyltetrahydrofolate  (cytosol)
   Genes: (peg.1100) or (peg.81)

Ethanolamine utilization
1. Ethanolamine ammonia-lyase (rxn00539), EC 4.3.1.7
   Aminoethanol → NH3 + Acetaldehyde  (cytosol)
   Genes: (peg.2394) or (peg.2395)

Pyruvate:ferredoxin oxidoreductase
1. rxn05938, EC 1.2.7.1
   CO2 + Acetyl-CoA + H+ + Reducedferredoxin ⇌ CoA + Pyruvate + Oxidizedferredoxin  (cytosol)
   Genes: peg.3005

tRNA processing
1. Uracil hydro-lyase (adding D-ribose 5-phosphate) (rxn00776), EC 4.2.1.70
   Uracil + ribose-5-phosphate ⇌ H2O + Pseudouridine 5'-phosphate  (cytosol)
   Genes: (peg.1396 and peg.158 and peg.47) or (peg.449)

Murein hydrolase regulation and cell death
1. 2-Acetolactate carboxy-lyase (rxn02113), EC 4.1.1.5
   H+ + ALCTT → CO2 + ACTN  (cytosol)
   Genes: peg.201

Glu-tRNA(Gln) transamidation
1. L-Glutamate:tRNA(Glu) ligase (AMP-forming) (rxn06937), EC 6.1.1.24
   ATP + L-Glutamate + H+ + tRNA-Glu → PPi + AMP + L-Glutamyl-tRNA-Glu  (cytosol)
   Genes: peg.988

Chorismate Synthesis
1. Chorismate pyruvatemutase (rxn01256), EC 5.4.99.5
   Chorismate → Prephenate  (cytosol)
   Genes: (peg.134) or (peg.787)
2. Prephenate:NAD+ oxidoreductase(decarboxylating) (rxn01268), EC 1.3.1.43
   NAD + Prephenate → NADH + CO2 + p-hydroxyphenylpyruvate  (cytosol)
   Genes: peg.132

tRNA modification Archaea Henri
1. GTP 7,8-8,9-dihydrolase (rxn00299), EC 3.5.4.16
   H2O + GTP → Formate + H+ + 7,8-Dihydroneopterin 3'-triphosphate  (cytosol)
   Genes: peg.142

Biotin biosynthesis
1. Biotin:CoA ligase (AMP-forming) (rxn00792), EC 6.2.1.11
   PPi + Biotinyl-5-AMP → ATP + H+ + BIOT  (cytosol)
   Genes: peg.112